AGORA2 Pseudomonas putida SJTE 1: Cell wall biosynthesis
Organism: Pseudomonas putida SJTE 1
33 reactions and 22 genes.
Reactions are grouped by the subsystem they have in other AGORA2 strains.

- Ethanolamine → Acetaldehyde + Ammonium in the cytoplasm. Ethanolamine ammonia-lyase (EC 4.3.1.7), encoded by A210_RS02630 or A210_RS02625. Rhea 15316; KEGG R00749; MetaNetX MNXR97968.
- Acetyl-CoA + D-Glucosamine 1-phosphate → N-Acetyl-D-glucosamine 1-phosphate + CoA + H+ in the cytoplasm. glucosamine-1-phosphate N-acetyltransferase (EC 2.3.1.157), encoded by 1193499.3.2778_5_4.peg. MetaNetX MNXR2417.
- ATP + Ammonium + Undecaprenyl-diphospho-N-acetylmuramoyl-(N-acetylglucosamine)-L-alanyl-D-glutamyl-L-lysyl-D-alanyl-D-alanine → ADP + H+ + phosphate + Undecaprenyl-diphospho-N-acetylmuramoyl-(N-acetylglucosamine)-L-alanyl-D-glutaminyl-L-lysyl-D-alanyl-D-alanine in the cytoplasm. glutamine synthetase (uaaAgld) (EC 6.3.1.2), encoded by A210_RS25215. MetaNetX MNXR83019.
- Glycerol 3-phosphate + fa6coa,Iso-C16:0 CoA Isohexadecanoyl-CoA ⇌ 1-hexadecanoyl-sn-glycerol 3-phosphate + CoA in the cytoplasm. Hexadecanoyl(palmitoyl)-glycerol-3-phosphate O-acyltransferase, encoded by A210_RS21330 or (A210_RS01805 and A210_RS19655). MetaNetX MNXR80496.
- D-Glucosamine 1-phosphate ⇌ D-Glucosamine 6-phosphate in the cytoplasm. phosphoglucosamine mutase (EC 5.4.2.10), encoded by 1193499.3.2046_3.peg. MetaNetX MNXR4183.
- Glycerol 3-phosphate + Stearoyl-CoA (n-C18:0CoA) → 1-octadecanoyl-sn-glycerol 3-phosphate + CoA in the cytoplasm. Stearoyl-glycerol-3-phosphate O-acyltransferase, encoded by A210_RS21330 or (A210_RS19655 and A210_RS01805). MetaNetX MNXR92341.
- Glycerol 3-phosphate + Tetradecanoyl-CoA (n-C14:0CoA) ⇌ 1-tetradecanoyl-sn-glycerol 3-phosphate + CoA in the cytoplasm. Tetradecanoyl-CoA(myristoyl)-glycerol-3-phosphate O-acyltransferase, encoded by A210_RS21330 or (A210_RS19655 and A210_RS01805). MetaNetX MNXR28660.
- dTDP-4-dehydro-6-deoxy-alpha-D-glucose(2-) → dTDP-4-dehydro-6-deoxy-L-mannose(2-) in the cytoplasm. DTDP-4-Dehydrorhamnose 3, 5-Epimerase (EC 5.1.3.13), encoded by A210_RS01100 or A210_RS20280. MetaNetX MNXR74752.
- Myristoyllipoteichoic acid (n=24), linked, unsubstituted + 24 UDP-N-acetyl-alpha-D-glucosamine(2-) ⇌ 24 H+ + Myristoyllipoteichoic acid (n=24), linked, N-acetyl-D-glucosamine + 24 UDP in the cytoplasm. myristoyl-lipoteichoic acid synthesis (n=24), linked, N-acetylglucosamine substituted (EC 2.7.8.-), encoded by A210_RS20200. MetaNetX MNXR67455.
- Palmitoyllipoteichoic acid (n=24), linked, unsubstituted + 24 UDP-N-acetyl-alpha-D-glucosamine(2-) ⇌ 24 H+ + Palmitoyllipoteichoic acid (n=24), linked, N-acetyl-D-glucosamine + 24 UDP in the cytoplasm. palmitoyl-lipoteichoic acid synthesis (n=24), linked, N-acetylglucosamine substituted (EC 2.7.8.-), encoded by A210_RS20200. MetaNetX MNXR67454.
- Stearoyllipoteichoic acid (n=24), linked, unsubstituted + 24 UDP-N-acetyl-alpha-D-glucosamine(2-) ⇌ 24 H+ + Stearoyllipoteichoic acid (n=24), linked, N-acetyl-D-glucosamine + 24 UDP in the cytoplasm. stearoyl-lipoteichoic acid synthesis (n=24), linked, N-acetylglucosamine substituted (EC 2.7.8.-), encoded by A210_RS20200. MetaNetX MNXR67456.
- Anteisopentadecanoyllipoteichoic acid (n=24), linked, unsubstituted + 24 UDP-N-acetyl-alpha-D-glucosamine(2-) ⇌ Anteisopentadecanoyllipoteichoic acid (n=24), linked, N-acetyl-D-glucosamine + 24 H+ + 24 UDP in the cytoplasm. anteisopentadecanoyl-lipoteichoic acid synthesis (n=24), linked, N-acetylglucosamine substituted (EC 2.7.8.-), encoded by A210_RS20200. MetaNetX MNXR67461.
- Anteisoheptadecanoyllipoteichoic acid (n=24), linked, unsubstituted + 24 UDP-N-acetyl-alpha-D-glucosamine(2-) ⇌ Anteisoheptadecanoyllipoteichoic acid (n=24), linked, N-acetyl-D-glucosamine + 24 H+ + 24 UDP in the cytoplasm. anteisoheptadecanoyl-lipoteichoic acid synthesis (n=24), linked, N-acetylglucosamine substituted (EC 2.7.8.-), encoded by A210_RS20200. MetaNetX MNXR67458.
- Isotetradecanoyllipoteichoic acid (n=24), linked, unsubstituted + 24 UDP-N-acetyl-alpha-D-glucosamine(2-) ⇌ 24 H+ + Isotetradecanoyllipoteichoic acid (n=24), linked, N-acetyl-D-glucosamine + 24 UDP in the cytoplasm. isotetradecanoyl-lipoteichoic acid synthesis (n=24), linked, N-acetylglucosamine substituted (EC 2.7.8.-), encoded by A210_RS20200. MetaNetX MNXR67459.
- Isopentadecanoyllipoteichoic acid (n=24), linked, unsubstituted + 24 UDP-N-acetyl-alpha-D-glucosamine(2-) ⇌ 24 H+ + Isopentadecanoyllipoteichoic acid (n=24), linked, N-acetyl-D-glucosamine + 24 UDP in the cytoplasm. isopentadecanoyl-lipoteichoic acid synthesis (n=24), linked, N-acetylglucosamine substituted (EC 2.7.8.-), encoded by A210_RS20200. MetaNetX MNXR67460.
- Isohexadecanoyllipoteichoic acid (n=24), linked, unsubstituted + 24 UDP-N-acetyl-alpha-D-glucosamine(2-) ⇌ 24 H+ + Isohexadecanoyllipoteichoic acid (n=24), linked, N-acetyl-D-glucosamine + 24 UDP in the cytoplasm. isohexadecanoyl-lipoteichoic acid synthesis (n=24), linked, N-acetylglucosamine substituted (EC 2.7.8.-), encoded by A210_RS20200. MetaNetX MNXR67462.
- Isoheptadecanoyllipoteichoic acid (n=24), linked, unsubstituted + 24 UDP-N-acetyl-alpha-D-glucosamine(2-) ⇌ 24 H+ + Isoheptadecanoyllipoteichoic acid (n=24), linked, N-acetyl-D-glucosamine + 24 UDP in the cytoplasm. isoheptadecanoyl-lipoteichoic acid synthesis (n=24), linked, N-acetylglucosamine substituted (EC 2.7.8.-), encoded by A210_RS20200. MetaNetX MNXR67457.
- H+ + NADPH + UDP-N-acetyl-3-O-(1-carboxyvinyl)-D-glucosamine → NADP+ + UDP-N-acetylmuramate in the cytoplasm. UDP-N-acetylenolpyruvoylglucosamine reductase (EC 1.1.1.158), encoded by A210_RS19695. MetaNetX MNXR55988.
- L-alanine + ATP + UDP-N-acetylmuramate → ADP + H+ + phosphate + UDP-N-acetylmuramoyl-L-alanine in the cytoplasm. UDP-N-acetylmuramoyl-L-alanine synthetase (EC 6.3.2.8), encoded by A210_RS22240. MetaNetX MNXR55986.
- ATP + D-Glutamate + UDP-N-acetylmuramoyl-L-alanine → ADP + H+ + phosphate + UDP-N-acetylmuramoyl-L-alanyl-D-glutamate in the cytoplasm. UDP-N-acetylmuramoyl-L-alanyl-D-glutamate synthetase (EC 6.3.2.9), encoded by A210_RS22255. MetaNetX MNXR5205.
- meso-2,6-Diaminoheptanedioate + ATP + UDP-N-acetylmuramoyl-L-alanyl-D-glutamate → ADP + H+ + phosphate + UDP-N-acetylmuramoyl-L-alanyl-D-gamma-glutamyl-meso-2,6-diaminopimelate in the cytoplasm. UDP-N-acetylmuramoyl-L-alanyl-D-glutamyl-meso-2,6-diaminopimelate synthetase (EC 6.3.2.13), encoded by A210_RS22270. MetaNetX MNXR5186.
- D-Alanyl-D-alanine + ATP + UDP-N-acetylmuramoyl-L-alanyl-D-gamma-glutamyl-meso-2,6-diaminopimelate → ADP + H+ + phosphate + UDP-N-acetylmuramoyl-L-alanyl-D-glutamyl-meso-2,6-diaminopimeloyl-D-alanyl-D-alanine in the cytoplasm. UDP-N-acetylmuramoyl-L-alanyl-D-glutamyl-meso-2,6-diaminopimeloyl-D-alanyl-D-alanine synthetase (EC 6.3.2.15), no gene assigned. MetaNetX MNXR5251.
- Undecaprenyl phosphate + UDP-N-acetylmuramoyl-L-alanyl-D-glutamyl-meso-2,6-diaminopimeloyl-D-alanyl-D-alanine → Undecaprenyl-diphospho-N-acetylmuramoyl-L-alanyl-D-glutamyl-meso-2,6-diaminopimeloyl-D-alanyl-D-alanine + UMP in the cytoplasm. phospho-N-acetylmuramoyl-pentapeptide-transferase (meso-2,6-diaminopimelate) (EC 2.7.8.13), encoded by A210_RS22260. MetaNetX MNXR4101.
- UDP-N-acetyl-alpha-D-glucosamine(2-) + Undecaprenyl-diphospho-N-acetylmuramoyl-L-alanyl-D-glutamyl-meso-2,6-diaminopimeloyl-D-alanyl-D-alanine → H+ + Undecaprenyl-diphospho-N-acetylmuramoyl-(N-acetylglucosamine)-L-ala-D-glu-meso-2,6-diaminopimeloyl-D-ala-D-ala + UDP in the cytoplasm. UDP-N-acetylglucosamine-N-acetylmuramyl-(pentapeptide)pyrophosphoryl-undecaprenol N-acetylglucosamine transferase (EC 2.4.1.227), encoded by A210_RS22245. MetaNetX MNXR55985.
- ATP + Ammonium + Undecaprenyl-diphospho-N-acetylmuramoyl-(N-acetylglucosamine)-L-ala-D-glu-meso-2,6-diaminopimeloyl-D-ala-D-ala → ADP + H+ + phosphate + Undecaprenyl-diphospho-N-acetylmuramoyl-(N-acetylglucosamine)-L-alanyl-D-glutaminyl-meso-2,6-diaminopimeloyl-D-alanyl-D-alanine in the cytoplasm. glutamine synthetase (uaagmda) (EC 6.3.1.2), encoded by A210_RS25215. MetaNetX MNXR83021.
- Peptidoglycan polymer (n-1 subunits) + H+ + Undecaprenyl-diphospho-N-acetylmuramoyl-(N-acetylglucosamine)-L-ala-D-glu-meso-2,6-diaminopimeloyl-D-ala-D-ala → Peptidoglycan polymer (n subunits) + CO2 + Undecaprenyl diphosphate in the cytoplasm. Peptidoglycan subunit synthesis, encoded by A210_RS23060 or A210_RS25465. MetaNetX MNXR67415.
- H2O + Undecaprenyl diphosphate → H+ + phosphate + Undecaprenyl phosphate in the cytoplasm. undecaprenyl-diphosphatase (EC 3.6.1.27), encoded by A210_RS11880. MetaNetX MNXR55989.
- UDP-N-acetyl-alpha-D-glucosamine(2-) + Undecaprenyl phosphate → UMP + Undecaprenyl diphospho N-acetyl-glucosamine in the cytoplasm. UDP-N-acetylglucosamine:undecaprenylphosphate N-acetylglucosamine -1-phosphate transferase (EC 2.7.8.33), encoded by A210_RS20200. MetaNetX MNXR81467.
- UDP-N-acetylmuramoyl-L-alanyl-gamma-D-glutamyl-L-lysyl-D-alanyl-D-alanine + Undecaprenyl phosphate → Undecaprenyl-diphospho-N-acetylmuramoyl-L-alanyl-gamma-D-glutamyl-L-lysyl-D-alanyl-D-alanine + UMP in the cytoplasm. phospho-N-acetylmuramoyl-pentapeptide-transferase (gamma-glutamate) (EC 2.7.8.13), encoded by A210_RS22260. MetaNetX MNXR55822.
- Undecaprenyl-diphospho-N-acetylmuramoyl-L-alanyl-gamma-D-glutamyl-L-lysyl-D-alanyl-D-alanine + UDP-N-acetyl-alpha-D-glucosamine(2-) → H+ + Undecaprenyl-diphospho-N-acetylmuramoyl-(N-acetylglucosamine)-L-alanyl-gamma-D-glutamyl-L-lysyl-D-alanyl-D-alanine + UDP in the cytoplasm. UDP-N-acetylglucosamine-N-acetylmuramyl-(pentapeptide)pyrophosphoryl-undecaprenol N-acetylglucosamine transferase (EC 2.4.1.227), encoded by A210_RS22245. MetaNetX MNXR55984.
- ATP + Ammonium + Undecaprenyl-diphospho-N-acetylmuramoyl-(N-acetylglucosamine)-L-alanyl-gamma-D-glutamyl-L-lysyl-D-alanyl-D-alanine → ADP + H+ + phosphate + Undecaprenyl-diphospho-N-acetylmuramoyl-(N-acetylglucosamine)-L-alanyl-D-isoglutaminyl-L-lysyl-D-alanyl-D-alanine in the cytoplasm. glutamine synthetase (uaaGgla) (EC 6.3.1.2), encoded by A210_RS25215. MetaNetX MNXR83020.
- Farnesyl diphosphate + 8 Isopentenyl diphosphate → 8 Diphosphate + Undecaprenyl diphosphate in the cytoplasm. Undecaprenyl diphosphate synthase (EC 2.5.1.31), encoded by A210_RS21235. MetaNetX MNXR55990.
- 2-Octaprenyl-6-methoxy-1,4-benzoquinone + S-Adenosyl-L-methionine → 2-Octaprenyl-3-methyl-6-methoxy-1,4-benzoquinone + S-Adenosyl-L-homocysteine + H+ in the cytoplasm. URFGTT (EC 2.1.1.-), encoded by 1193499.3.2355_13.peg. MetaNetX MNXR56039.